Cholesterol metabolism in an organism or community that the file does not name
Subsystem of Psychrobacter_sp_S18_bc14_testmultiplegenomes (TheMEMOLab/SalmonMicrobialGenomeAtlas_SMGA), a genome-scale metabolic model of an organism or community that the file does not name. It holds 3 reactions and 2 genes.

1. Dimethylallyltranstransferase, EC 2.5.1.1
   Dimethylallyl diphosphate + Isopentenyl diphosphate -> Geranyl diphosphate + Diphosphate  (cytosol)

2. Geranyltranstransferase, EC 2.5.1.10
   Geranyl diphosphate + Isopentenyl diphosphate -> Farnesyl diphosphate + Diphosphate  (cytosol)
   Genes: Psychrobacter_sp._S18_bc14__testmultiplegenomes.RAST.CDS.1961

3. Farnesyltranstransferase (Trans, Trans, Cis-Geranylgeranyl Diphosphate-Generating), EC 2.5.1.-
   Farnesyl diphosphate + Isopentenyl diphosphate -> Diphosphate + trans,trans,cis-Geranylgeranyl diphosphate  (cytosol)
   Genes: Psychrobacter_sp._S18_bc14__testmultiplegenomes.RAST.CDS.1334

Genes: Psychrobacter_sp._S18_bc14__testmultiplegenomes.RAST.CDS.1334, Psychrobacter_sp._S18_bc14__testmultiplegenomes.RAST.CDS.1961